Metabolic pathways - Klebsiella sp. M5al (part 5 of 11)
KEGG pathway klm01100
Organism: Klebsiella sp. M5al (Prokaryotes > Bacteria > Enterobacteria > Klebsiella)
Derived from the reference map by orthology, which does not show that the pathway is active here.
Only part of this genome's gene assignments is listed here.

Polyamine biosynthesis, arginine => agmatine => putrescine => spermidine (module M00133, complete in this genome)
2) Agmatine <=> Putrescine. Agmatine + H2O <=> Putrescine + Urea (R01157, EC 3.5.3.11). Catalysed by agmatinase: BWI76_24025.
3) New starting compound: S-Adenosyl-L-methionine <=> S-Adenosylmethioninamine. Reaction R00178 (BWI76_04920), as in step 2 of module M00034.
4) S-Adenosylmethioninamine + Putrescine <=> Spermidine. Reaction R01920 (BWI76_04925), as in step 3 of module M00034.

GABA biosynthesis, prokaryotes, putrescine => GABA (module M00136, complete in this genome)
1) Putrescine <=> gamma-L-Glutamylputrescine. ATP + L-Glutamate + Putrescine <=> ADP + Orthophosphate + gamma-L-Glutamylputrescine (R07414, EC 6.3.1.11). Catalysed by gamma-glutamylputrescine synthase: BWI76_10710.
2) gamma-L-Glutamylputrescine <=> gamma-Glutamyl-gamma-aminobutyraldehyde. Reaction R07415.
3) gamma-Glutamyl-gamma-aminobutyraldehyde <=> 4-(L-gamma-Glutamylamino)butanoate. gamma-Glutamyl-gamma-aminobutyraldehyde + NAD+ + H2O <=> 4-(L-gamma-Glutamylamino)butanoate + NADH + H+ (R07417, EC 1.2.1.99). Catalysed by 4-(gamma-glutamylamino)butanal dehydrogenase: BWI76_10695. Alternatively: gamma-Glutamyl-gamma-aminobutyraldehyde + NADP+ + H2O <=> 4-(L-gamma-Glutamylamino)butanoate + NADPH + H+ (R07418, EC 1.2.1.99). Catalysed by 4-(gamma-glutamylamino)butanal dehydrogenase: BWI76_10695.
4) 4-(L-gamma-Glutamylamino)butanoate <=> 4-Aminobutanoate. 4-(L-gamma-Glutamylamino)butanoate + H2O <=> 4-Aminobutanoate + L-Glutamate (R07419, EC 3.5.1.94). Catalysed by gamma-glutamyl-gamma-aminobutyrate hydrolase: BWI76_10705.

CMP-KDO biosynthesis, ribulose-5P => CMP-KDO (module M00063, complete in this genome)
1) D-Ribulose 5-phosphate <=> D-Arabinose 5-phosphate. D-Arabinose 5-phosphate <=> D-Ribulose 5-phosphate (R01530, EC 5.3.1.13). Catalysed by arabinose-5-phosphate isomerase: BWI76_25240.
2) D-Arabinose 5-phosphate <=> 3-Deoxy-D-manno-octulosonate 8-phosphate. 3-Deoxy-D-manno-octulosonate 8-phosphate + Orthophosphate <=> Phosphoenolpyruvate + D-Arabinose 5-phosphate + H2O (R03254, EC 2.5.1.55). Catalysed by 2-dehydro-3-deoxyphosphooctonate aldolase (KDO 8-P synthase): BWI76_17415.
3) 3-Deoxy-D-manno-octulosonate 8-phosphate <=> 3-Deoxy-D-manno-octulosonate. 3-Deoxy-D-manno-octulosonate 8-phosphate + H2O <=> 3-Deoxy-D-manno-octulosonate + Orthophosphate (R03350, EC 3.1.3.45). Catalysed by 3-deoxy-D-manno-octulosonate 8-phosphate phosphatase (KDO 8-P phosphatase): BWI76_25245.
4) 3-Deoxy-D-manno-octulosonate <=> CMP-3-deoxy-D-manno-octulosonate. CTP + 3-Deoxy-D-manno-octulosonate <=> Diphosphate + CMP-3-deoxy-D-manno-octulosonate (R03351, EC 2.7.7.38). Catalysed by 3-deoxy-manno-octulosonate cytidylyltransferase (CMP-KDO synthetase): BWI76_09815.

Histidine degradation, histidine => N-formiminoglutamate => glutamate (module M00045, complete in this genome)
1) L-Histidine <=> Urocanate. L-Histidine <=> Urocanate + Ammonia (R01168, EC 4.3.1.3). Catalysed by histidine ammonia-lyase: BWI76_08740.
2) Urocanate <=> 4-Imidazolone-5-propanoate. 4-Imidazolone-5-propanoate <=> Urocanate + H2O (R02914, EC 4.2.1.49). Catalysed by urocanate hydratase: BWI76_08735.
3) 4-Imidazolone-5-propanoate <=> N-Formimino-L-glutamate. 4-Imidazolone-5-propanoate + H2O <=> N-Formimino-L-glutamate (R02288, EC 3.5.2.7). Catalysed by imidazolonepropionase: BWI76_08720.
4) N-Formimino-L-glutamate <=> N-Formyl-L-glutamate. Reaction R02286.
5) N-Formyl-L-glutamate <=> L-Glutamate. Reaction R00525.
Alternative to steps 4-5: N-Formimino-L-glutamate <=> L-Glutamate. N-Formimino-L-glutamate + H2O <=> L-Glutamate + Formamide (R02285, EC 3.5.3.8). Catalysed by formiminoglutamase: BWI76_08725.

Assimilatory sulfate reduction, sulfate => H2S (module M00176, complete in this genome)
1) Sulfate <=> Adenylyl sulfate. ATP + Sulfate <=> Diphosphate + Adenylyl sulfate (R00529, EC 2.7.7.4). Catalysed by sulfate adenylyltransferase subunit 1: BWI76_22695; sulfate adenylyltransferase subunit 2: BWI76_22700.
2) Adenylyl sulfate <=> 3'-Phosphoadenylyl sulfate. ATP + Adenylyl sulfate <=> ADP + 3'-Phosphoadenylyl sulfate (R00509, EC 2.7.1.25). Catalysed by adenylylsulfate kinase: BWI76_22690.
3) 3'-Phosphoadenylyl sulfate <=> Sulfite. Thioredoxin + 3'-Phosphoadenylyl sulfate <=> Thioredoxin disulfide + Sulfite + Adenosine 3',5'-bisphosphate (R02021, EC 1.8.4.8). Catalysed by phosphoadenosine phosphosulfate reductase: BWI76_22755.
4) Sulfite <=> Hydrogen sulfide. Hydrogen sulfide + 3 NADP+ + 3 H2O <=> Sulfite + 3 NADPH + 3 H+ (R00858, EC 1.8.1.2). Catalysed by sulfite reductase (NADPH) flavoprotein alpha-component: BWI76_22765; sulfite reductase (NADPH) hemoprotein beta-component: BWI76_22760.

Ascorbate degradation, ascorbate => D-xylulose-5P (module M00550, complete in this genome)
1) Ascorbate <=> L-Ascorbate 6-phosphate. Protein N(pi)-phospho-L-histidine + Ascorbate <=> Protein histidine + L-Ascorbate 6-phosphate (R07671, EC 2.7.1.194). Catalysed by ascorbate PTS system EIIA or EIIAB component: BWI76_00555, BWI76_02630, BWI76_14770, BWI76_20265; ascorbate PTS system EIIB component: BWI76_00535, BWI76_02625, BWI76_09720, BWI76_14765, BWI76_20260; ascorbate PTS system EIIC component: BWI76_00540, BWI76_02620, BWI76_09715, BWI76_14760, BWI76_20255.
2) L-Ascorbate 6-phosphate <=> 3-Dehydro-L-gulonate 6-phosphate. Reaction R07677.
3) 3-Dehydro-L-gulonate 6-phosphate <=> L-Xylulose 5-phosphate. 3-Dehydro-L-gulonate 6-phosphate + H+ <=> L-Xylulose 5-phosphate + CO2 (R07125, EC 4.1.1.85). Catalysed by 3-dehydro-L-gulonate-6-phosphate decarboxylase: ulaD (BWI76_02635), sgbH (BWI76_27105).
4) L-Xylulose 5-phosphate <=> L-Ribulose 5-phosphate. L-Ribulose 5-phosphate <=> L-Xylulose 5-phosphate (R03244, EC 5.1.3.22). Catalysed by L-ribulose-5-phosphate 3-epimerase: BWI76_02640, BWI76_27110.
5) L-Ribulose 5-phosphate <=> D-Xylulose 5-phosphate (R05850, EC 5.1.3.4). Catalysed by L-ribulose-5-phosphate 4-epimerase: araD (BWI76_02645), BWI76_04580, BWI76_27115.

Glycine cleavage system (module M00621, complete in this genome)
1) Glycine + Lipoylprotein <=> [Protein]-S8-aminomethyldihydrolipoyllysine + CO2 (R03425, EC 1.4.4.2). Catalysed by glycine cleavage system P protein (glycine dehydrogenase): BWI76_23870.
2) [Protein]-S8-aminomethyldihydrolipoyllysine + Tetrahydrofolate <=> Dihydrolipoylprotein + 5,10-Methylenetetrahydrofolate + Ammonia (R04125, EC 2.1.2.10). Catalysed by glycine cleavage system T protein (aminomethyltransferase): BWI76_23880.
3) Dihydrolipoylprotein <=> Lipoylprotein. Dihydrolipoylprotein + NAD+ <=> Lipoylprotein + NADH + H+ (R03815, EC 1.8.1.4). Catalysed by dihydrolipoyl dehydrogenase: BWI76_04890, BWI76_14145.
4) From the substrate of step 2: Glycine + Tetrahydrofolate <=> Ammonia + 5,10-Methylenetetrahydrofolate. Glycine + Tetrahydrofolate + NAD+ <=> 5,10-Methylenetetrahydrofolate + Ammonia + CO2 + NADH + H+ (R01221, EC 1.4.1.27). Catalysed by glycine cleavage system P protein (glycine dehydrogenase): BWI76_23870; dihydrolipoyl dehydrogenase: BWI76_04890, BWI76_14145; glycine cleavage system T protein (aminomethyltransferase): BWI76_23880.

Catechol ortho-cleavage, catechol => 3-oxoadipate (module M00568, complete in this genome)
1) Catechol <=> cis,cis-Muconate. Catechol + Oxygen <=> cis,cis-Muconate (R00817, EC 1.13.11.1). Catalysed by catechol 1,2-dioxygenase: BWI76_13700.
2) cis,cis-Muconate <=> (S)-5-Oxo-2,5-dihydrofuran-2-acetate (R06989, EC 5.5.1.1). Catalysed by muconate cycloisomerase: BWI76_13690.
3) (S)-5-Oxo-2,5-dihydrofuran-2-acetate <=> 2-Oxo-2,3-dihydrofuran-5-acetate (R06990, EC 5.3.3.4). Catalysed by muconolactone D-isomerase: BWI76_13695.
4) 2-Oxo-2,3-dihydrofuran-5-acetate <=> 3-Oxoadipate. 2-Oxo-2,3-dihydrofuran-5-acetate + H2O <=> 3-Oxoadipate (R02991, EC 3.1.1.24). Catalysed by 3-oxoadipate enol-lactonase: BWI76_16125.

Leucine biosynthesis, 2-oxoisovalerate => 2-oxoisocaproate (module M00432, complete in this genome)
1) 3-Methyl-2-oxobutanoic acid + Acetyl-CoA <=> alpha-Isopropylmalate. alpha-Isopropylmalate + CoA <=> Acetyl-CoA + 3-Methyl-2-oxobutanoic acid + H2O (R01213, EC 2.3.3.13). Catalysed by 2-isopropylmalate synthase: BWI76_04680, BWI76_22105.
2) alpha-Isopropylmalate => (2R,3S)-3-Isopropylmalate. alpha-Isopropylmalate <=> 2-Isopropylmaleate + H2O (R03968, EC 4.2.1.33). Catalysed by 3-isopropylmalate/(R)-2-methylmalate dehydratase large subunit: BWI76_04670; 3-isopropylmalate/(R)-2-methylmalate dehydratase small subunit: BWI76_04665. Then: (2R,3S)-3-Isopropylmalate <=> 2-Isopropylmaleate + H2O (R04001, EC 4.2.1.33). Catalysed by 3-isopropylmalate/(R)-2-methylmalate dehydratase large subunit: BWI76_04670; 3-isopropylmalate/(R)-2-methylmalate dehydratase small subunit: BWI76_04665.
3) (2R,3S)-3-Isopropylmalate <=> 4-Methyl-2-oxopentanoate. (2R,3S)-3-Isopropylmalate + NAD+ <=> (2S)-2-Isopropyl-3-oxosuccinate + NADH + H+ (R04426, EC 1.1.1.85). Catalysed by 3-isopropylmalate dehydrogenase: BWI76_04675. Then: 4-Methyl-2-oxopentanoate + CO2 <=> (2S)-2-Isopropyl-3-oxosuccinate (R01652). Non-enzymatic.

Pyruvate oxidation, pyruvate => acetyl-CoA (module M00307, complete in this genome)
1) Pyruvate + Thiamin diphosphate => 2-(alpha-Hydroxyethyl)thiamine diphosphate. Pyruvate + Thiamin diphosphate <=> 2-(alpha-Hydroxyethyl)thiamine diphosphate + CO2 (R00014, EC 1.2.4.1, 2.2.1.6). Catalysed by pyruvate dehydrogenase E1 component: BWI76_04880; acetolactate synthase I/II/III large subunit: BWI76_00960, BWI76_02035, BWI76_04695, BWI76_12900, BWI76_16750, BWI76_27815; acetolactate synthase I/III small subunit: BWI76_04700, BWI76_27810; acetolactate synthase II small subunit: BWI76_00965.
2) 2-(alpha-Hydroxyethyl)thiamine diphosphate + Enzyme N6-(lipoyl)lysine <=> [Dihydrolipoyllysine-residue acetyltransferase] S-acetyldihydrolipoyllysine + Thiamin diphosphate (R03270, EC 1.2.4.1). Catalysed by pyruvate dehydrogenase E1 component: BWI76_04880.
3) [Dihydrolipoyllysine-residue acetyltransferase] S-acetyldihydrolipoyllysine => Acetyl-CoA + Enzyme N6-(dihydrolipoyl)lysine. Acetyl-CoA + Enzyme N6-(dihydrolipoyl)lysine <=> CoA + [Dihydrolipoyllysine-residue acetyltransferase] S-acetyldihydrolipoyllysine (R02569, EC 2.3.1.12). Catalysed by pyruvate dehydrogenase E2 component (dihydrolipoyllysine-residue acetyltransferase): aceF (BWI76_04885), BWI76_14150.
Alternative to steps 1-3: Pyruvate <=> Acetyl-CoA. Pyruvate + CoA + NAD+ <=> Acetyl-CoA + CO2 + NADH + H+ (R00209, EC 1.2.1.104). Catalysed by pyruvate dehydrogenase E1 component: BWI76_04880; dihydrolipoyl dehydrogenase: BWI76_04890, BWI76_14145; pyruvate dehydrogenase E2 component (dihydrolipoyllysine-residue acetyltransferase): aceF, BWI76_14150. Alternatively: 2 Reduced ferredoxin + Acetyl-CoA + CO2 + 2 H+ <=> 2 Oxidized ferredoxin + Pyruvate + CoA (R01196, EC 1.2.7.1). Catalysed by pyruvate-ferredoxin/flavodoxin oxidoreductase: BWI76_12730, BWI76_18805. Alternatively: Pyruvate + CoA + Oxidized flavodoxin <=> Acetyl-CoA + CO2 + Reduced flavodoxin (R10866, EC 1.2.8.1). Catalysed by pyruvate-ferredoxin/flavodoxin oxidoreductase: BWI76_12730, BWI76_18805.
4) Enzyme N6-(dihydrolipoyl)lysine <=> Enzyme N6-(lipoyl)lysine. Reaction R07618 (BWI76_04890, BWI76_14145), as in step 6 of module M00009.

dTDP-L-Rha biosynthesis, Glc-1P => dTDP-L-Rha (module M00793, complete in this genome)
1) D-Glucose 1-phosphate <=> dTDP-glucose. dTTP + D-Glucose 1-phosphate <=> Diphosphate + dTDP-glucose (R02328, EC 2.7.7.24). Catalysed by glucose-1-phosphate thymidylyltransferase: BWI76_01105, BWI76_19060.
2) dTDP-glucose <=> dTDP-4-oxo-6-deoxy-D-glucose. dTDP-glucose <=> dTDP-4-oxo-6-deoxy-D-glucose + H2O (R06513, EC 4.2.1.46). Catalysed by dTDP-glucose 4,6-dehydratase: BWI76_19065.
3) dTDP-4-oxo-6-deoxy-D-glucose <=> dTDP-4-dehydro-beta-L-rhamnose (R06514, EC 5.1.3.13). Catalysed by dTDP-4-dehydrorhamnose 3,5-epimerase: BWI76_19055.
4) dTDP-4-dehydro-beta-L-rhamnose <=> dTDP-L-rhamnose. dTDP-L-rhamnose + NADP+ <=> dTDP-4-dehydro-beta-L-rhamnose + NADPH + H+ (R02777, EC 1.1.1.133). Catalysed by dTDP-4-dehydrorhamnose reductase: BWI76_19050.

Lipoic acid biosynthesis, plants and bacteria, octanoyl-ACP => dihydrolipoyl-E2/H (module M00881, complete in this genome)
1) Octanoyl-[acp] <=> [Lipoyl-carrier protein E2]-N6-octanoyl-L-lysine. Octanoyl-[acp] + Lipoyl-carrier protein E2 <=> [Lipoyl-carrier protein E2]-N6-octanoyl-L-lysine + Acyl-carrier protein (R12427, EC 2.3.1.181). Catalysed by lipoyl(octanoyl) transferase: BWI76_08010.
2) [Lipoyl-carrier protein E2]-N6-octanoyl-L-lysine <=> Enzyme N6-(dihydrolipoyl)lysine. [Lipoyl-carrier protein E2]-N6-octanoyl-L-lysine + [Fe-S] cluster scaffold protein carrying a [4Fe-4S]2+ cluster + 2 S-Adenosyl-L-methionine + 2 Reduced [2Fe-2S] ferredoxin + 8 H+ <=> Enzyme N6-(dihydrolipoyl)lysine + [Fe-S] cluster scaffold protein + 2 Hydrogen sulfide + 4 Fe2+ + 2 L-Methionine + 2 5'-Deoxyadenosine + 2 Oxidized [2Fe-2S] ferredoxin (R12423, EC 2.8.1.8). Catalysed by lipoyl synthase: BWI76_08000.
3) From the substrate of step 1: Octanoyl-[acp] <=> [Glycine cleavage system H]-N6-octanoyl-L-lysine. Octanoyl-[acp] + Glycine cleavage system H <=> [Glycine cleavage system H]-N6-octanoyl-L-lysine + Acyl-carrier protein (R12428, EC 2.3.1.181). Catalysed by lipoyl(octanoyl) transferase: BWI76_08010.
4) [Glycine cleavage system H]-N6-octanoyl-L-lysine <=> Dihydrolipoylprotein. [Glycine cleavage system H]-N6-octanoyl-L-lysine + [Fe-S] cluster scaffold protein carrying a [4Fe-4S]2+ cluster + 2 S-Adenosyl-L-methionine + 2 Reduced [2Fe-2S] ferredoxin + 8 H+ <=> Dihydrolipoylprotein + [Fe-S] cluster scaffold protein + 2 Hydrogen sulfide + 4 Fe2+ + 2 L-Methionine + 2 5'-Deoxyadenosine + 2 Oxidized [2Fe-2S] ferredoxin (R12424, EC 2.8.1.8). Catalysed by lipoyl synthase: BWI76_08000.

Thiamine salvage pathway, HMP/HET => TMP (module M00899, complete in this genome)
1) 5-(2-Hydroxyethyl)-4-methylthiazole <=> 4-Methyl-5-(2-phosphooxyethyl)thiazole. ATP + 5-(2-Hydroxyethyl)-4-methylthiazole <=> ADP + 4-Methyl-5-(2-phosphooxyethyl)thiazole (R04448, EC 2.7.1.50). Catalysed by hydroxyethylthiazole kinase: BWI76_19380.
2) New starting compound: 4-Amino-5-hydroxymethyl-2-methylpyrimidine <=> 4-Amino-2-methyl-5-(phosphooxymethyl)pyrimidine. ATP + 4-Amino-5-hydroxymethyl-2-methylpyrimidine <=> ADP + 4-Amino-2-methyl-5-(phosphooxymethyl)pyrimidine (R03471, EC 2.7.1.49). Catalysed by hydroxymethylpyrimidine/phosphomethylpyrimidine kinase: BWI76_19375.
3) 4-Amino-2-methyl-5-(phosphooxymethyl)pyrimidine <=> 4-Amino-5-hydroxymethyl-2-methylpyrimidine diphosphate. Reaction R04509 (BWI76_19375), as in step 7 of module M00127.
4) 4-Amino-5-hydroxymethyl-2-methylpyrimidine diphosphate + 4-Methyl-5-(2-phosphooxyethyl)thiazole <=> Thiamin monophosphate. 4-Amino-5-hydroxymethyl-2-methylpyrimidine diphosphate + 4-Methyl-5-(2-phosphooxyethyl)thiazole <=> Diphosphate + Thiamin monophosphate (R03223, EC 2.5.1.3). Catalysed by thiamine-phosphate pyrophosphorylase: BWI76_01550.

dTDP-D-Fuc4NAc biosynthesis, Glc-1P => dTDP-D-Fuc4NAc (module M01025, complete in this genome)
1) D-Glucose 1-phosphate <=> dTDP-glucose. Reaction R02328 (BWI76_01105, BWI76_19060), as in step 1 of module M00793.
2) dTDP-glucose <=> dTDP-4-oxo-6-deoxy-D-glucose. Reaction R06513 (BWI76_19065), as in step 2 of module M00793.
3) dTDP-4-oxo-6-deoxy-D-glucose <=> dTDP-4-amino-4,6-dideoxy-D-galactose. dTDP-4-amino-4,6-dideoxy-D-galactose + 2-Oxoglutarate <=> dTDP-4-oxo-6-deoxy-D-glucose + L-Glutamate (R04438, EC 2.6.1.59). Catalysed by dTDP-4-amino-4,6-dideoxygalactose transaminase: BWI76_01115.
4) dTDP-4-amino-4,6-dideoxy-D-galactose <=> dTDP-4-acetamido-4,6-dideoxy-alpha-D-galactose. Acetyl-CoA + dTDP-4-amino-4,6-dideoxy-D-galactose <=> CoA + dTDP-4-acetamido-4,6-dideoxy-alpha-D-galactose (R10142, EC 2.3.1.210). Catalysed by dTDP-4-amino-4,6-dideoxy-D-galactose acyltransferase: BWI76_01110.

Serine biosynthesis, glycerate-3P => serine (module M00020, complete in this genome)
1) 3-Phospho-D-glycerate <=> 3-Phosphonooxypyruvate. 3-Phospho-D-glycerate + NAD+ <=> 3-Phosphonooxypyruvate + NADH + H+ (R01513, EC 1.1.1.95). Catalysed by D-3-phosphoglycerate dehydrogenase / 2-oxoglutarate reductase: BWI76_07875, BWI76_14900, BWI76_23920, BWI76_26540.
2) 3-Phosphonooxypyruvate <=> O-Phospho-L-serine. O-Phospho-L-serine + 2-Oxoglutarate <=> 3-Phosphonooxypyruvate + L-Glutamate (R04173, EC 2.6.1.52). Catalysed by phosphoserine aminotransferase: BWI76_09755.
3) O-Phospho-L-serine <=> L-Serine. O-Phospho-L-serine + H2O <=> L-Serine + Orthophosphate (R00582, EC 3.1.3.3). Catalysed by phosphoserine phosphatase: BWI76_04160.

Phenylalanine biosynthesis, chorismate => phenylpyruvate => phenylalanine (module M00024, complete in this genome)
1) Chorismate <=> Prephenate (R01715, EC 5.4.99.5). Catalysed by chorismate mutase / prephenate dehydratase: BWI76_21465; chorismate mutase / prephenate dehydrogenase: tyrA (BWI76_21475).
2) Prephenate <=> Phenylpyruvate. Prephenate <=> Phenylpyruvate + H2O + CO2 (R01373, EC 4.2.1.51, 4.2.1.91). Catalysed by cyclohexadienyl dehydratase: BWI76_21950; chorismate mutase / prephenate dehydratase: BWI76_21465.
3) Phenylpyruvate <=> L-Phenylalanine. L-Phenylalanine + 2-Oxoglutarate <=> Phenylpyruvate + L-Glutamate (R00694, EC 2.6.1.1, 2.6.1.57, 2.6.1.9). Catalysed by aspartate aminotransferase: BWI76_10245; aspartate aminotransferase: BWI76_09870; histidinol-phosphate aminotransferase: BWI76_18930; aromatic-amino-acid transaminase: BWI76_01925.

Tyrosine biosynthesis, chorismate => HPP => tyrosine (module M00025, complete in this genome)
1) Chorismate <=> Prephenate. Reaction R01715 (BWI76_21465, tyrA), as in step 1 of module M00024.
2) Prephenate <=> 3-(4-Hydroxyphenyl)pyruvate. Prephenate + NAD+ <=> 3-(4-Hydroxyphenyl)pyruvate + CO2 + NADH + H+ (R01728, EC 1.3.1.12). Catalysed by chorismate mutase / prephenate dehydrogenase: tyrA.
3) 3-(4-Hydroxyphenyl)pyruvate <=> L-Tyrosine. L-Tyrosine + 2-Oxoglutarate <=> 3-(4-Hydroxyphenyl)pyruvate + L-Glutamate (R00734, EC 2.6.1.1, 2.6.1.57, 2.6.1.9). Catalysed by aspartate aminotransferase: BWI76_10245; aspartate aminotransferase: BWI76_09870; histidinol-phosphate aminotransferase: BWI76_18930; aromatic-amino-acid transaminase: BWI76_01925.

Proline biosynthesis, glutamate => proline (module M00015, complete in this genome)
1) L-Glutamate <=> L-Glutamyl 5-phosphate. ATP + L-Glutamate <=> ADP + L-Glutamyl 5-phosphate (R00239, EC 2.7.2.11). Catalysed by glutamate 5-kinase: BWI76_05840.
2) L-Glutamyl 5-phosphate <=> L-Glutamate 5-semialdehyde. L-Glutamate 5-semialdehyde + Orthophosphate + NADP+ <=> L-Glutamyl 5-phosphate + NADPH + H+ (R03313, EC 1.2.1.41). Catalysed by glutamate-5-semialdehyde dehydrogenase: BWI76_05835.
3) L-Glutamate 5-semialdehyde <=> (S)-1-Pyrroline-5-carboxylate. L-Glutamate 5-semialdehyde <=> (S)-1-Pyrroline-5-carboxylate + H2O (R03314). Non-enzymatic.
4) (S)-1-Pyrroline-5-carboxylate <=> L-Proline. L-Proline + NADP+ <=> (S)-1-Pyrroline-5-carboxylate + NADPH + H+ (R01251, EC 1.5.1.2). Catalysed by pyrroline-5-carboxylate reductase: BWI76_05700, BWI76_06170, BWI76_14970.

UDP-Glc biosynthesis, Glc => UDP-Glc (module M00549, complete in this genome)
1) alpha-D-Glucose <=> alpha-D-Glucose 6-phosphate. Reaction R01786 (BWI76_20510), as in step 1 of module M00001.
2) alpha-D-Glucose 6-phosphate <=> D-Glucose 1-phosphate. D-Glucose 1-phosphate <=> alpha-D-Glucose 6-phosphate (R00959, EC 5.4.2.2). Catalysed by phosphoglucomutase: BWI76_08290.
3) D-Glucose 1-phosphate <=> UDP-glucose. UTP + D-Glucose 1-phosphate <=> Diphosphate + UDP-glucose (R00289, EC 2.7.7.9). Catalysed by UTP--glucose-1-phosphate uridylyltransferase: BWI76_17270, BWI76_19105.

Betaine biosynthesis, choline => betaine (module M00555, complete in this genome)
1) Choline <=> Betaine aldehyde. Choline + Acceptor <=> Betaine aldehyde + Reduced acceptor (R01025, EC 1.1.99.1). Catalysed by choline dehydrogenase: BWI76_07610.
2) Betaine aldehyde <=> Betaine. Betaine aldehyde + NAD+ + H2O <=> Betaine + NADH + 2 H+ (R02565, EC 1.2.1.8). Catalysed by betaine-aldehyde dehydrogenase: BWI76_07615. Alternatively: Betaine aldehyde + NADP+ + H2O <=> Betaine + NADPH + 2 H+ (R02566, EC 1.2.1.8). Catalysed by betaine-aldehyde dehydrogenase: BWI76_07615.

Assimilatory nitrate reduction, nitrate => ammonia (module M00531, complete in this genome)
1) Nitrate <=> Nitrite. Nitrite + Acceptor + H2O <=> Nitrate + Reduced acceptor (R00798, EC 1.7.99.-). Catalysed by nitrate reductase / nitrite oxidoreductase, alpha subunit: BWI76_13665, BWI76_17335; nitrate reductase / nitrite oxidoreductase, beta subunit: BWI76_13660, BWI76_17330; assimilatory nitrate reductase catalytic subunit: BWI76_17360; nitrate reductase gamma subunit: BWI76_13650, BWI76_17320.
2) Nitrite <=> Ammonia. Ammonia + 3 NAD+ + 2 H2O <=> Nitrite + 3 NADH + 3 H+ (R00787, EC 1.7.1.15, 1.7.1.4). Catalysed by nitrite reductase [NAD(P)H]: BWI76_17365; nitrite reductase (NADH) large subunit: BWI76_26040; nitrite reductase (NADH) small subunit: BWI76_26045. Alternatively: Ammonia + 3 NADP+ + 2 H2O <=> Nitrite + 3 NADPH + 3 H+ (R00789, EC 1.7.1.4). Catalysed by nitrite reductase [NAD(P)H]: BWI76_17365.

Phosphatidylethanolamine (PE) biosynthesis, PA => PS => PE (module M00093, complete in this genome)
1) Phosphatidate <=> CDP-diacylglycerol. CTP + Phosphatidate <=> Diphosphate + CDP-diacylglycerol (R01799, EC 2.7.7.41). Catalysed by phosphatidate cytidylyltransferase: BWI76_05245.
2) CDP-diacylglycerol <=> Phosphatidylserine. CDP-diacylglycerol + L-Serine <=> CMP + Phosphatidylserine (R01800, EC 2.7.8.8). Catalysed by CDP-diacylglycerol---serine O-phosphatidyltransferase: pssA (BWI76_21405).
3) Phosphatidylserine <=> Phosphatidylethanolamine. Phosphatidylserine <=> Phosphatidylethanolamine + CO2 (R02055, EC 4.1.1.65). Catalysed by phosphatidylserine decarboxylase: BWI76_02470.

Arginine biosynthesis, ornithine => arginine (module M00844, complete in this genome)
1) Carbamoyl phosphate + L-Ornithine <=> L-Citrulline. Carbamoyl phosphate + L-Ornithine <=> Orthophosphate + L-Citrulline (R01398, EC 2.1.3.3). Catalysed by ornithine carbamoyltransferase: BWI76_03010.
2) L-Citrulline + L-Aspartate <=> N-(L-Arginino)succinate. ATP + L-Citrulline + L-Aspartate <=> AMP + Diphosphate + N-(L-Arginino)succinate (R01954, EC 6.3.4.5). Catalysed by argininosuccinate synthase: BWI76_25115.
3) N-(L-Arginino)succinate <=> L-Arginine + Fumarate. N-(L-Arginino)succinate <=> Fumarate + L-Arginine (R01086, EC 4.3.2.1). Catalysed by argininosuccinate lyase: BWI76_00855.

Cysteine biosynthesis, serine => cysteine (module M00021, complete in this genome)
1) L-Serine <=> O-Acetyl-L-serine. L-Serine + Acetyl-CoA <=> O-Acetyl-L-serine + CoA (R00586, EC 2.3.1.30). Catalysed by serine O-acetyltransferase: BWI76_27205.
2) O-Acetyl-L-serine + Hydrogen sulfide <=> L-Cysteine. O-Acetyl-L-serine + Hydrogen sulfide <=> L-Cysteine + Acetate (R00897, EC 2.5.1.47). Catalysed by cysteine synthase: BWI76_06575, BWI76_20640.

C10-C20 isoprenoid biosynthesis, bacteria (module M00364, complete in this genome)
1) Dimethylallyl diphosphate + Isopentenyl diphosphate <=> Geranyl diphosphate. Dimethylallyl diphosphate + Isopentenyl diphosphate <=> Diphosphate + Geranyl diphosphate (R01658, EC 2.5.1.1). Catalysed by farnesyl diphosphate synthase: BWI76_06385.
2) Geranyl diphosphate + Isopentenyl diphosphate <=> trans,trans-Farnesyl diphosphate. Geranyl diphosphate + Isopentenyl diphosphate <=> Diphosphate + trans,trans-Farnesyl diphosphate (R02003, EC 2.5.1.10). Catalysed by farnesyl diphosphate synthase: BWI76_06385.
3) trans,trans-Farnesyl diphosphate + Isopentenyl diphosphate <=> Geranylgeranyl diphosphate. Reaction R02061.

Glutathione biosynthesis, glutamate => glutathione (module M00118, complete in this genome)
1) L-Glutamate <=> gamma-L-Glutamyl-L-cysteine. ATP + L-Glutamate + L-Cysteine <=> ADP + Orthophosphate + gamma-L-Glutamyl-L-cysteine (R00894, EC 6.3.2.2). Catalysed by glutamate---cysteine ligase: BWI76_22120; glutamate---cysteine ligase / carboxylate-amine ligase: BWI76_07515.
2) gamma-L-Glutamyl-L-cysteine <=> Glutathione. ATP + gamma-L-Glutamyl-L-cysteine + Glycine <=> ADP + Orthophosphate + Glutathione (R00497, EC 6.3.2.3). Catalysed by glutathione synthase: BWI76_24075.

UDP-Gal biosynthesis, Gal => UDP-Gal (module M00554, complete in this genome)
1) alpha-D-Galactose <=> alpha-D-Galactose 1-phosphate. ATP + alpha-D-Galactose <=> ADP + alpha-D-Galactose 1-phosphate (R01092, EC 2.7.1.6). Catalysed by galactokinase: BWI76_08615.
2) alpha-D-Galactose 1-phosphate <=> UDP-alpha-D-galactose. UDP-glucose + alpha-D-Galactose 1-phosphate <=> D-Glucose 1-phosphate + UDP-alpha-D-galactose (R00955, EC 2.7.7.12). Catalysed by UDPglucose--hexose-1-phosphate uridylyltransferase: BWI76_08620.

Phosphate acetyltransferase-acetate kinase pathway, acetyl-CoA => acetate (module M00579, complete in this genome)
1) Acetyl-CoA <=> Acetyl phosphate. Acetyl-CoA + Orthophosphate <=> CoA + Acetyl phosphate (R00230, EC 2.3.1.8). Catalysed by phosphate acetyltransferase: BWI76_20240; putative phosphotransacetylase: BWI76_03560.
2) Acetyl phosphate <=> Acetate. ATP + Acetate <=> ADP + Acetyl phosphate (R00315, EC 2.7.2.1). Catalysed by acetate kinase: BWI76_20235.

Glycogen degradation, glycogen => glucose-6P (module M00855, complete in this genome)
1) Starch <=> D-Glucose 1-phosphate. Starch + Orthophosphate <=> Amylose + D-Glucose 1-phosphate (R02111, EC 2.4.1.1). Catalysed by glycogen phosphorylase: BWI76_26165, BWI76_26195; 4-alpha-glucanotransferase: BWI76_26160; pullulanase: BWI76_05100; glycogen debranching enzyme: BWI76_26210.
2) D-Glucose 1-phosphate <=> D-Glucose 6-phosphate (R08639, EC 5.4.2.2). Catalysed by phosphoglucomutase: BWI76_08290.

Proline degradation, proline => glutamate (module M00970, complete in this genome)
1) L-Proline <=> (S)-1-Pyrroline-5-carboxylate. L-Proline + Quinone <=> (S)-1-Pyrroline-5-carboxylate + Hydroquinone (R01253, EC 1.5.5.2). Catalysed by RHH-type transcriptional regulator, proline utilization regulon repressor / proline dehydrogenase / delta 1-pyrroline-5-carboxylate dehydrogenase: putA (BWI76_10795).
2) (S)-1-Pyrroline-5-carboxylate <=> L-Glutamate 5-semialdehyde. L-Glutamate 5-semialdehyde <=> (S)-1-Pyrroline-5-carboxylate + H2O (R03314). Non-enzymatic.
3) L-Glutamate 5-semialdehyde <=> L-Glutamate. L-Glutamate 5-semialdehyde + NADP+ + H2O <=> L-Glutamate + NADPH + H+ (R13148, EC 1.2.1.88). Catalysed by RHH-type transcriptional regulator, proline utilization regulon repressor / proline dehydrogenase / delta 1-pyrroline-5-carboxylate dehydrogenase: putA.

UDP-ManNAcA biosynthesis, UDP-GlcNAc => UDP-ManNAcA (module M01014, complete in this genome)
1) UDP-N-acetyl-alpha-D-glucosamine <=> UDP-N-acetyl-D-mannosamine (R00420, EC 5.1.3.14). Catalysed by UDP-N-acetylglucosamine 2-epimerase (non-hydrolysing): BWI76_01090.
2) UDP-N-acetyl-D-mannosamine <=> UDP-N-acetyl-D-mannosaminouronate. UDP-N-acetyl-D-mannosamine + 2 NAD+ + H2O <=> UDP-N-acetyl-D-mannosaminouronate + 2 NADH + 2 H+ (R03317, EC 1.1.1.336). Catalysed by UDP-N-acetyl-D-mannosaminuronic acid dehydrogenase: BWI76_01095.

Cobalamin biosynthesis, anaerobic, uroporphyrinogen III => sirohydrochlorin => cobyrinate a,c-diamide (module M00924, partly present)
1) Uroporphyrinogen III <=> Precorrin 2. Reaction R03194 (BWI76_22705, BWI76_26055, BWI76_01170), as in step 6 of module M00846.
2) Precorrin 2 <=> Sirohydrochlorin. Reaction R03947 (BWI76_22705, BWI76_26055), as in step 7 of module M00846.
3) Sirohydrochlorin <=> Cobalt-sirohydrochlorin. Sirohydrochlorin + Cobalt ion <=> Cobalt-sirohydrochlorin + 2 H+ (R05807, EC 4.99.1.3). Catalysed by sirohydrochlorin cobaltochelatase: BWI76_23040.
4) Cobalt-sirohydrochlorin <=> Cobalt-factor III. Cobalt-sirohydrochlorin + S-Adenosyl-L-methionine <=> Cobalt-factor III + S-Adenosyl-L-homocysteine (R05808, EC 2.1.1.151). Catalysed by precorrin-2/cobalt-factor-2 C20-methyltransferase: BWI76_23035.
5) Cobalt-factor III <=> Cobalt-precorrin 4. S-Adenosyl-L-methionine + Cobalt-factor III + Reduced acceptor <=> S-Adenosyl-L-homocysteine + Cobalt-precorrin 4 + Acceptor (R11580, EC 2.1.1.272). Catalysed by precorrin-3B C17-methyltransferase / cobalt-factor III methyltransferase: BWI76_23050.
6) Cobalt-precorrin 4 <=> Cobalt-precorrin 5A. Cobalt-precorrin 4 + S-Adenosyl-L-methionine <=> Cobalt-precorrin 5A + S-Adenosyl-L-homocysteine (R05810, EC 2.1.1.271). Catalysed by precorrin-4/cobalt-precorrin-4 C11-methyltransferase: BWI76_23060.
7) Cobalt-precorrin 5A <=> Cobalt-precorrin 5B. Cobalt-precorrin 5A + H2O <=> Cobalt-precorrin 5B + Acetaldehyde (R07772, EC 3.7.1.12). Catalysed by cobalt-precorrin 5A hydrolase: BWI76_23055.
8) Cobalt-precorrin 5B <=> Cobalt-precorrin 6. Cobalt-precorrin 5B + S-Adenosyl-L-methionine <=> Cobalt-precorrin 6 + S-Adenosyl-L-homocysteine (R07773, EC 2.1.1.195). Catalysed by cobalt-precorrin-5B (C1)-methyltransferase: cbiD (BWI76_23075).
9) Cobalt-precorrin 6 <=> Cobalt-dihydro-precorrin 6. Cobalt-precorrin 6 + NADH + H+ <=> Cobalt-dihydro-precorrin 6 + NAD+ (R05812, EC 1.3.1.106). Catalysed by precorrin-6A/cobalt-precorrin-6A reductase: BWI76_23045.
10) Cobalt-dihydro-precorrin 6 <=> Cobalt-precorrin 7. Cobalt-dihydro-precorrin 6 + S-Adenosyl-L-methionine <=> Cobalt-precorrin 7 + S-Adenosyl-L-homocysteine + CO2 (R07774, EC 2.1.1.196). Catalysed by cobalt-precorrin-6B (C15)-methyltransferase: BWI76_23065.
11) Cobalt-precorrin 7 <=> Cobalt-precorrin 8. Cobalt-precorrin 7 + S-Adenosyl-L-methionine <=> Cobalt-precorrin 8 + S-Adenosyl-L-homocysteine (R07775, EC 2.1.1.289). Catalysed by cobalt-precorrin-7 (C5)-methyltransferase: BWI76_23070.
12) Cobalt-precorrin 8 <=> Cobyrinate (R05814, EC 5.4.99.60). Catalysed by precorrin-8X/cobalt-precorrin-8 methylmutase: cbiC (BWI76_23080).
13) Cobyrinate <=> Cob(II)yrinate a,c diamide. Cobyrinate + 2 L-Glutamine + 2 ATP + 2 H2O <=> Cob(II)yrinate a,c diamide + 2 L-Glutamate + 2 ADP + 2 Orthophosphate (R05815, EC 6.3.5.11). Catalysed by cobyrinic acid a,c-diamide synthase: BWI76_23090.

Reductive pentose phosphate cycle (Calvin cycle) (module M00165, partly present)
1) CO2 + D-Ribulose 1,5-bisphosphate <=> 3-Phospho-D-glycerate. Reaction R00024.
2) 3-Phospho-D-glycerate <=> 3-Phospho-D-glyceroyl phosphate. Reaction R01512 (BWI76_23980), as in step 7 of module M00001.
3) 3-Phospho-D-glyceroyl phosphate <=> D-Glyceraldehyde 3-phosphate. Reaction R01061 (BWI76_11505, BWI76_12975, BWI76_13215), as in step 6 of module M00001.
4) D-Glyceraldehyde 3-phosphate <=> Glycerone phosphate. Reaction R01015 (BWI76_27465), as in step 5 of module M00001.
